Glycerophospholipid metabolism in Comamonas terrigena NBRC 13299 (part 2 of 2)
Subsystem of AGORA2 Comamonas terrigena NBRC 13299, a genome-scale metabolic model of Comamonas terrigena NBRC 13299, version 2.01. It holds 177 reactions and 19 genes.

reaction | equation | compartment | EC | gene rule | PMID
PSSAAI17: anteisoheptadecanoyl-CDPdiacylglycerol-serine O-phosphatidyltransferase | CDP-1,2-dianteisoheptadecanoylglycerol (14-methyl-hexadecanoyl, anteiso-C17) + L-serine -> CMP + H+ + Phosphatidylserine (14-methyl-hexadecanoyl, anteiso-C17) | cytosol | 2.7.8.8 | CT3_RS08130 | -
PSDAI17: anteisoheptadecanoyl-phosphatidylserine decarboxylase | H+ + Phosphatidylserine (14-methyl-hexadecanoyl, anteiso-C17) -> CO2 + Phosphatidylethanolamine (14-methyl-hexadecanoyl, anteiso-C17) | cytosol | 4.1.1.65 | cysD [CT3_RS07715] | -
G3PATI14: isotetradecanoyl-glycerol-3-phosphate O-acyltransferase | Glycerol 3-phosphate + H+ + fa1coa,Iso-C14:0 CoA Isotetradecanoyl-CoA -> 1-isotetradecanoyl-sn-glycerol 3-phosphate (12-methyl-tridecanoyl, iso-C14) + CoA | cytosol | 2.3.1.15 | tsaA [CT3_RS10255] and CT3_RS06115 | -
ACOAAGPATI14: isotetradecanoyl-1-acylglycerol-3-phosphate O-acyltransferase | 1-isotetradecanoyl-sn-glycerol 3-phosphate (12-methyl-tridecanoyl, iso-C14) + fa1coa,Iso-C14:0 CoA Isotetradecanoyl-CoA -> CoA + H+ + 1,2-diisotetradecanoyl-sn-glycerol 3-phosphate (12-methyl-tridecanoyl, iso-C14) | cytosol | 2.3.1.51 | CT3_RS14915 | -
DASYNI14: isotetradecanoyl-phosphatidate cytidylyltransferase | CTP + H+ + 1,2-diisotetradecanoyl-sn-glycerol 3-phosphate (12-methyl-tridecanoyl, iso-C14) -> CDP-1,2-diisotetradecanoylglycerol (12-methyl-tridecanoyl, iso-C14) + Diphosphate | cytosol | 2.7.7.41 | CT3_RS08605 | -
PGSAI14: isotetradecanoyl-CDPdiacylglycerolsn-glycerol-3-phosphate 3-phosphatidyltransferase | CDP-1,2-diisotetradecanoylglycerol (12-methyl-tridecanoyl, iso-C14) + Glycerol 3-phosphate -> CMP + H+ + Phosphatidylglycerophosphate (12-methyltridecanoyl, iso-C14) | cytosol | 2.7.8.5 | CT3_RS03550 | -
PGPPI14: isotetradecanoyl-Phosphatidylglycerophosphate phosphohydrolase | H2O + Phosphatidylglycerophosphate (12-methyltridecanoyl, iso-C14) -> Phosphatidylglycerol (12-methyltridecanoyl, iso-C14) + phosphate | cytosol | 3.1.3.27 | CT3_RS18750 | -
PSSAI14: isotetradecanoyl-CDPdiacylglycerol-serine O-phosphatidyltransferase | CDP-1,2-diisotetradecanoylglycerol (12-methyl-tridecanoyl, iso-C14) + L-serine -> CMP + H+ + Phosphatidylserine (12-methyl-tridecanoyl, iso-C14) | cytosol | 2.7.8.8 | CT3_RS08130 | -
PSDI14: isotetradecanoyl-phosphatidylserine decarboxylase | H+ + Phosphatidylserine (12-methyl-tridecanoyl, iso-C14) -> CO2 + Phosphatidylethanolamine (12-methyl-tridecanoyl, iso-C14) | cytosol | 4.1.1.65 | cysD [CT3_RS07715] | -
G3PATI15: isopentadecanoyl-glycerol-3-phosphate O-acyltransferase | Glycerol 3-phosphate + H+ + fa3coa,Iso-C15:0 CoA Isopentadecanoyl-CoA -> 1-isopentadecanoyl-sn-glycerol 3-phosphate (13-methyl-tetradecanoyl, iso-C15) + CoA | cytosol | 2.3.1.15 | CT3_RS06115 and tsaA [CT3_RS10255] | -
ACOAAGPATI15: isopentadecanoyl-1-acylglycerol-3-phosphate O-acyltransferase | 1-isopentadecanoyl-sn-glycerol 3-phosphate (13-methyl-tetradecanoyl, iso-C15) + fa3coa,Iso-C15:0 CoA Isopentadecanoyl-CoA -> CoA + H+ + 1,2-diisopentadecanoyl-sn-glycerol 3-phosphate (13-methyl-tetradecanoyl, iso-C15) | cytosol | 2.3.1.51 | CT3_RS14915 | -
DASYNI15: isopentadecanoyl-phosphatidate cytidylyltransferase | CTP + H+ + 1,2-diisopentadecanoyl-sn-glycerol 3-phosphate (13-methyl-tetradecanoyl, iso-C15) -> CDP-1,2-diisopentadecanoylglycerol (13-methyl-tetradecanoyl, iso-C15) + Diphosphate | cytosol | 2.7.7.41 | CT3_RS08605 | -
PGSAI15: isopentadecanoyl-CDPdiacylglycerolsn-glycerol-3-phosphate 3-phosphatidyltransferase | CDP-1,2-diisopentadecanoylglycerol (13-methyl-tetradecanoyl, iso-C15) + Glycerol 3-phosphate -> CMP + H+ + Phosphatidylglycerophosphate (13-methyltetradecanoyl, iso-C15) | cytosol | 2.7.8.5 | CT3_RS03550 | -
PGPPI15: isopentadecanoyl-Phosphatidylglycerophosphate phosphohydrolase | H2O + Phosphatidylglycerophosphate (13-methyltetradecanoyl, iso-C15) -> Phosphatidylglycerol (13-methyltetradecanoyl, iso-C15) + phosphate | cytosol | 3.1.3.27 | CT3_RS18750 | -
PSSAI15: isopentadecanoyl-CDPdiacylglycerol-serine O-phosphatidyltransferase | CDP-1,2-diisopentadecanoylglycerol (13-methyl-tetradecanoyl, iso-C15) + L-serine -> CMP + H+ + Phosphatidylserine (13-methyl-tetradecanoyl, iso-C15) | cytosol | 2.7.8.8 | CT3_RS08130 | -
PSDI15: isopentadecanoyl-phosphatidylserine decarboxylase | H+ + Phosphatidylserine (13-methyl-tetradecanoyl, iso-C15) -> CO2 + Phosphatidylethanolamine (13-methyl-tetradecanoyl, iso-C15) | cytosol | 4.1.1.65 | cysD [CT3_RS07715] | -
G3PATI16: isohexadecanoyl-glycerol-3-phosphate O-acyltransferase | Glycerol 3-phosphate + H+ + fa6coa,Iso-C16:0 CoA Isohexadecanoyl-CoA -> 1-isohexadecanoyl-sn-glycerol 3-phosphate (14-methyl-pentadecanoyl, iso-C16) + CoA | cytosol | 2.3.1.15 | CT3_RS06115 and tsaA [CT3_RS10255] | -
ACOAAGPATI16: isohexadecanoyl-1-acylglycerol-3-phosphate O-acyltransferase | 1-isohexadecanoyl-sn-glycerol 3-phosphate (14-methyl-pentadecanoyl, iso-C16) + fa6coa,Iso-C16:0 CoA Isohexadecanoyl-CoA -> CoA + H+ + 1,2-diisohexadecanoyl-sn-glycerol 3-phosphate (14-methyl-pentadecanoyl, iso-C16) | cytosol | 2.3.1.51 | CT3_RS14915 | -
DASYNI16: isohexadecanoyl-phosphatidate cytidylyltransferase | CTP + H+ + 1,2-diisohexadecanoyl-sn-glycerol 3-phosphate (14-methyl-pentadecanoyl, iso-C16) -> CDP-1,2-diisohexadecanoylglycerol (14-methyl-pentadecanoyl, iso-C16) + Diphosphate | cytosol | 2.7.7.41 | CT3_RS08605 | -
PGSAI16: isohexadecanoyl-CDPdiacylglycerolsn-glycerol-3-phosphate 3-phosphatidyltransferase | CDP-1,2-diisohexadecanoylglycerol (14-methyl-pentadecanoyl, iso-C16) + Glycerol 3-phosphate -> CMP + H+ + Phosphatidylglycerophosphate (14-methylpentadecanoyl, iso-C16) | cytosol | 2.7.8.5 | CT3_RS03550 | -
PGPPI16: isohexadecanoyl-Phosphatidylglycerophosphate phosphohydrolase | H2O + Phosphatidylglycerophosphate (14-methylpentadecanoyl, iso-C16) -> Phosphatidylglycerol (14-methylpentadecanoyl, iso-C16) + phosphate | cytosol | 3.1.3.27 | CT3_RS18750 | -
PSSAI16: isohexadecanoyl-CDPdiacylglycerol-serine O-phosphatidyltransferase | CDP-1,2-diisohexadecanoylglycerol (14-methyl-pentadecanoyl, iso-C16) + L-serine -> CMP + H+ + Phosphatidylserine (14-methyl-pentadecanoyl, iso-C16) | cytosol | 2.7.8.8 | CT3_RS08130 | -
PSDI16: isohexadecanoyl-phosphatidylserine decarboxylase | H+ + Phosphatidylserine (14-methyl-pentadecanoyl, iso-C16) -> CO2 + Phosphatidylethanolamine (14-methyl-pentadecanoyl, iso-C16) | cytosol | 4.1.1.65 | cysD [CT3_RS07715] | -
G3PATI17: isoheptadecanoyl-glycerol-3-phosphate O-acyltransferase | Glycerol 3-phosphate + fa11coa, Iso-C17:0 CoA Isoheptadecanoyl-CoA -> 1-isoheptadecanoyl-sn-glycerol 3-phosphate (15-methyl-hexadecanoyl, iso-C17) + CoA | cytosol | 2.3.1.15 | CT3_RS06115 and tsaA [CT3_RS10255] | -
ACOAAGPATI17: isoheptadecanoyl-1-acylglycerol-3-phosphate O-acyltransferase | 1-isoheptadecanoyl-sn-glycerol 3-phosphate (15-methyl-hexadecanoyl, iso-C17) + fa11coa, Iso-C17:0 CoA Isoheptadecanoyl-CoA -> CoA + 1,2-diisoheptadecanoyl-sn-glycerol 3-phosphate (15-methyl-hexadecanoyl, iso-C17) | cytosol | 2.3.1.51 | CT3_RS14915 | -
DASYNI17: isoheptadecanoyl-phosphatidate cytidylyltransferase | CTP + H+ + 1,2-diisoheptadecanoyl-sn-glycerol 3-phosphate (15-methyl-hexadecanoyl, iso-C17) -> CDP-1,2-diisoheptadecanoylglycerol (15-methyl-hexadecanoyl, iso-C17) + Diphosphate | cytosol | 2.7.7.41 | CT3_RS08605 | -
PGSAI17: isoheptadecanoyl-CDPdiacylglycerolsn-glycerol-3-phosphate 3-phosphatidyltransferase | CDP-1,2-diisoheptadecanoylglycerol (15-methyl-hexadecanoyl, iso-C17) + Glycerol 3-phosphate -> CMP + H+ + Phosphatidylglycerophosphate (15-methyl-hexadecanoyl, iso-C17) | cytosol | 2.7.8.5 | CT3_RS03550 | -
PGPPI17: isoheptadecanoyl-Phosphatidylglycerophosphate phosphohydrolase | H2O + Phosphatidylglycerophosphate (15-methyl-hexadecanoyl, iso-C17) -> Phosphatidylglycerol (15-methyl-hexadecanoyl, iso-C17) + phosphate | cytosol | 3.1.3.27 | CT3_RS18750 | -
PSSAI17: isoheptadecanoyl-CDPdiacylglycerol-serine O-phosphatidyltransferase | CDP-1,2-diisoheptadecanoylglycerol (15-methyl-hexadecanoyl, iso-C17) + L-serine -> CMP + H+ + Phosphatidylserine (15-methyl-hexadecanoyl, iso-C17) | cytosol | 2.7.8.8 | CT3_RS08130 | -
PSDI17: isoheptadecanoyl-phosphatidylserine decarboxylase | H+ + Phosphatidylserine (15-methyl-hexadecanoyl, iso-C17) -> CO2 + Phosphatidylethanolamine (15-methyl-hexadecanoyl, iso-C17) | cytosol | 4.1.1.65 | cysD [CT3_RS07715] | -
G3PD1: Glycerol-3-Phosphate Dehydrogenase (NAD) | Glycerol 3-phosphate + NAD+ <-> Dihydroxyacetone phosphate + H+ + NADH | cytosol | 1.1.1.94 | lon [CT3_RS14620] | -
ALKP: Alkaline Phosphatase | Dihydroxyacetone phosphate + H2O -> glycerone + phosphate | cytosol | 3.1.3.1 | fur [CT3_RS20220] | -
G3PD2: glycerol-3-phosphate dehydrogenase (NADP) | Glycerol 3-phosphate + NADP+ -> Dihydroxyacetone phosphate + H+ + NADPH | cytosol | 1.1.1.94 | lon [CT3_RS14620] | -
PSSA140: Phosphatidylserine syntase (n-C14:0) | CDP-1,2-ditetradecanoylglycerol + L-serine -> CMP + H+ + phosphatidylserine (ditetradecanoyl, n-C14:0) | cytosol | 2.7.8.8 | CT3_RS08130 | -
PSD140: Phosphatidylserine decarboxylase (n-C14:0) | H+ + phosphatidylserine (ditetradecanoyl, n-C14:0) -> CO2 + phosphatidylethanolamine (ditetradecanoyl, n-C14:0) | cytosol | 4.1.1.65 | cysD [CT3_RS07715] | -
DAGK120: diacylglycerol kinase (n-C12:0) | 1,2-Diacyl-sn-glycerol (didodecanoyl, n-C12:0) + ATP -> ADP + H+ + 1,2-didodecanoyl-sn-glycerol 3-phosphate | cytosol | 2.7.1.107 | blaOXA [CT3_RS08170] | -
DAGK140: diacylglycerol kinase (n-C14:0) | 1,2-Diacyl-sn-glycerol (ditetradecanoyl, n-C14:0) + ATP -> ADP + H+ + 1,2-ditetradecanoyl-sn-glycerol 3-phosphate | cytosol | 2.7.1.107 | blaOXA [CT3_RS08170] | -
DAGK141: diacylglycerol kinase (n-C14:1) | 1,2-Diacyl-sn-glycerol (ditetradec-7-enoyl, n-C14:1) + ATP -> ADP + H+ + 1,2-ditetradec-7-enoyl-sn-glycerol 3-phosphate | cytosol | 2.7.1.107 | blaOXA [CT3_RS08170] | -
DAGK160: diacylglycerol kinase (n-C16:0) | 1,2-Diacyl-sn-glycerol (dihexadecanoyl, n-C16:0) + ATP -> ADP + H+ + 1,2-dihexadecanoyl-sn-glycerol 3-phosphate | cytosol | 2.7.1.107 | blaOXA [CT3_RS08170] | -
DAGK161: diacylglycerol kinase (n-C16:1) | 1,2-Diacyl-sn-glycerol (dihexadec-9-enoyl, n-C16:1) + ATP -> ADP + H+ + 1,2-dihexadec-9-enoyl-sn-glycerol 3-phosphate | cytosol | 2.7.1.107 | blaOXA [CT3_RS08170] | -
DAGK180: diacylglycerol kinase (n-C18:0) | 1,2-Diacyl-sn-glycerol (dioctadecanoyl, n-C18:0) + ATP -> ADP + H+ + 1,2-dioctadecanoyl-sn-glycerol 3-phosphate | cytosol | 2.7.1.107 | blaOXA [CT3_RS08170] | -
DAGK181: diacylglycerol kinase (n-C18:1) | 1,2-Diacyl-sn-glycerol (dioctadec-11-enoyl, n-C18:1) + ATP -> ADP + H+ + 1,2-dioctadec-11-enoyl-sn-glycerol 3-phosphate | cytosol | 2.7.1.107 | blaOXA [CT3_RS08170] | -
GPDDA1: Glycerophosphodiester Phosphodiesterase (Glycerophosphocholine) | sn-Glycero-3-phosphocholine + H2O -> Choline + Glycerol 3-phosphate + H+ | cytosol | 3.1.4.2, 3.1.4.46 | CT3_RS11865 or CT3_RS16820 | -
IAHDGK: anteisoheptadecanoyl-Diacylglycerol kinase | 1,2-Dianteisoheptadecanoyl-sn-glycerol + ATP -> ADP + H+ + 1,2-dianteisoheptadecanoyl-sn-glycerol 3-phosphate (14-methyl-hexadecanoyl, anteiso-C17) | cytosol | 2.7.1.107 | blaOXA [CT3_RS08170] | -
IAPDGK: anteisopentadecanoyl-Diacylglycerol kinase | 1,2-Dianteisopentadecanoyl-sn-glycerol + ATP -> ADP + H+ + 1,2-dianteisopentadecanoyl-sn-glycerol 3-phosphate (12-methyl-tetradecanoyl, anteiso-C15) | cytosol | 2.7.1.107 | blaOXA [CT3_RS08170] | -
IHDGK: isoheptadecanoyl-Diacylglycerol kinase | 1,2-Diisoheptadecanoyl-sn-glycerol + ATP -> ADP + H+ + 1,2-diisoheptadecanoyl-sn-glycerol 3-phosphate (15-methyl-hexadecanoyl, iso-C17) | cytosol | 2.7.1.107 | blaOXA [CT3_RS08170] | -
IHXDGK: isohexadecanoyl-Diacylglycerol kinase | 1,2-Diisohexadecanoyl-sn-glycerol + ATP -> ADP + H+ + 1,2-diisohexadecanoyl-sn-glycerol 3-phosphate (14-methyl-pentadecanoyl, iso-C16) | cytosol | 2.7.1.107 | blaOXA [CT3_RS08170] | -
IPDGK: isopentadecanoyl-Diacylglycerol kinase | 1,2-Diisopentadecanoyl-sn-glycerol + ATP -> ADP + H+ + 1,2-diisopentadecanoyl-sn-glycerol 3-phosphate (13-methyl-tetradecanoyl, iso-C15) | cytosol | 2.7.1.107 | blaOXA [CT3_RS08170] | -
ITDGK: isotetradecanoyl-Diacylglycerol kinase | 1,2-Diisotetradecanoyl-sn-glycerol + ATP -> ADP + H+ + 1,2-diisotetradecanoyl-sn-glycerol 3-phosphate (12-methyl-tridecanoyl, iso-C14) | cytosol | 2.7.1.107 | blaOXA [CT3_RS08170] | -
LPLIPAL1E120: Lysophospholipase L1 (2-acylglycerophosphoethanolamine, n-C12:0) | 1-Acyl-sn-glycero-3-phosphoethanolamine (n-C12:0) + H2O -> laurate + sn-Glycero-3-phosphoethanolamine + H+ | cytosol | 3.1.1.5 | CT3_RS11850 | -
GPDDA2: Glycerophosphodiester phosphodiesterase (Glycerophosphoethanolamine) | sn-Glycero-3-phosphoethanolamine + H2O -> Ethanolamine + Glycerol 3-phosphate + H+ | cytosol | 3.1.4.46 | CT3_RS11865 or CT3_RS16820 | -
LPLIPAL1E140: Lysophospholipase L1 (2-acylglycerophosphoethanolamine, n-C14:0) | 1-Acyl-sn-glycero-3-phosphoethanolamine (n-C14:0) + H2O -> sn-Glycero-3-phosphoethanolamine + H+ + tetradecanoate (n-C14:0) | cytosol | 3.1.1.5 | CT3_RS11850 | -
LPLIPAL1E141: Lysophospholipase L1 (2-acylglycerophosphoethanolamine, n-C14:1) | 1-Acyl-sn-glycero-3-phosphoethanolamine (n-C14:1) + H2O -> sn-Glycero-3-phosphoethanolamine + H+ + tetradecenoate (n-C14:1) | cytosol | 3.1.1.5 | CT3_RS11850 | -
LPLIPAL1E160: Lysophospholipase L1 (2-acylglycerophosphoethanolamine, n-C16:0) | 1-Acyl-sn-glycero-3-phosphoethanolamine (n-C16:0) + H2O -> sn-Glycero-3-phosphoethanolamine + H+ + Hexadecanoate (n-C16:0) | cytosol | 3.1.1.5 | CT3_RS11850 | -
LPLIPAL1E161: Lysophospholipase L1 (2-acylglycerophosphoethanolamine, n-C16:1) | 1-Acyl-sn-glycero-3-phosphoethanolamine (n-C16:1) + H2O -> sn-Glycero-3-phosphoethanolamine + H+ + Hexadecenoate (n-C16:1) | cytosol | 3.1.1.5 | CT3_RS11850 | -
LPLIPAL1E180: Lysophospholipase L1 (2-acylglycerophosphoethanolamine, n-C18:0) | 1-Acyl-sn-glycero-3-phosphoethanolamine (n-C18:0) + H2O -> sn-Glycero-3-phosphoethanolamine + H+ + octadecanoate (n-C18:0) | cytosol | 3.1.1.5 | CT3_RS11850 | -
LPLIPAL1E181: Lysophospholipase L1 (2-acylglycerophosphoethanolamine, n-C18:1) | 1-Acyl-sn-glycero-3-phosphoethanolamine (n-C18:1) + H2O -> sn-Glycero-3-phosphoethanolamine + H+ + octadecenoate (n-C18:1) | cytosol | 3.1.1.5 | CT3_RS11850 | -
LPLIPAL1G120: Lysophospholipase L1 (2-acylglycerophosphoglycerol, n-C12:0) | 1-Acyl-sn-glycero-3-phosphoglycerol (n-C12:0) + H2O -> laurate + Glycerophosphoglycerol + H+ | cytosol | 3.1.1.5 | CT3_RS11850 | -
GPDDA4: Glycerophosphodiester phosphodiesterase (Glycerophosphoglycerol) | Glycerophosphoglycerol + H2O -> Glycerol 3-phosphate + Glycerol + H+ | cytosol | 3.1.4.46 | CT3_RS11865 or CT3_RS16820 | -
LPLIPAL1G140: Lysophospholipase L1 (2-acylglycerophosphoglycerol, n-C14:0) | 1-Acyl-sn-glycero-3-phosphoglycerol (n-C14:0) + H2O -> Glycerophosphoglycerol + H+ + tetradecanoate (n-C14:0) | cytosol | 3.1.1.5 | CT3_RS11850 | -
LPLIPAL1G141: Lysophospholipase L1 (2-acylglycerophosphoglycerol, n-C14:1) | 1-Acyl-sn-glycero-3-phosphoglycerol (n-C14:1) + H2O -> Glycerophosphoglycerol + H+ + tetradecenoate (n-C14:1) | cytosol | 3.1.1.5 | CT3_RS11850 | -
LPLIPAL1G160: Lysophospholipase L1 (2-acylglycerophosphoglycerol, n-C16:0) | 1-Acyl-sn-glycero-3-phosphoglycerol (n-C16:0) + H2O -> Glycerophosphoglycerol + H+ + Hexadecanoate (n-C16:0) | cytosol | 3.1.1.5 | CT3_RS11850 | -
LPLIPAL1G161: Lysophospholipase L1 (2-acylglycerophosphoglycerol, n-C16:1) | 1-Acyl-sn-glycero-3-phosphoglycerol (n-C16:1) + H2O -> Glycerophosphoglycerol + H+ + Hexadecenoate (n-C16:1) | cytosol | 3.1.1.5 | CT3_RS11850 | -
LPLIPAL1G180: Lysophospholipase L1 (2-acylglycerophosphoglycerol, n-C18:0) | 1-Acyl-sn-glycero-3-phosphoglycerol (n-C18:0) + H2O -> Glycerophosphoglycerol + H+ + octadecanoate (n-C18:0) | cytosol | 3.1.1.5 | CT3_RS11850 | -
LPLIPAL1G181: Lysophospholipase L1 (2-acylglycerophosphoglycerol, n-C18:1) | 1-Acyl-sn-glycero-3-phosphoglycerol (n-C18:1) + H2O -> Glycerophosphoglycerol + H+ + octadecenoate (n-C18:1) | cytosol | 3.1.1.5 | CT3_RS11850 | -
LPLIPAL2A120: Lysophospholipase L2 (2-acylglycerophosphotidate, n-C12:0) | 2-dodecanoyl-sn-glycerol 3-phosphate + H2O -> laurate + Glycerol 3-phosphate + 2 H+ | cytosol | 3.1.1.5 | CT3_RS11850 | -
LPLIPAL2A140: Lysophospholipase L2 (2-acylglycerophosphotidate, n-C14:0) | 2-tetradecanoyl-sn-glycerol 3-phosphate + H2O -> Glycerol 3-phosphate + 2 H+ + tetradecanoate (n-C14:0) | cytosol | 3.1.1.5 | CT3_RS11850 | -
LPLIPAL2A141: Lysophospholipase L2 (2-acylglycerophosphotidate, n-C14:1) | 2-tetradec-7-enoyl-sn-glycerol 3-phosphate + H2O -> Glycerol 3-phosphate + 2 H+ + tetradecenoate (n-C14:1) | cytosol | 3.1.1.5 | CT3_RS11850 | -
LPLIPAL2A160: Lysophospholipase L2 (2-acylglycerophosphotidate, n-C16:0) | 2-hexadecanoyl-sn-glycerol 3-phosphate + H2O -> Glycerol 3-phosphate + 2 H+ + Hexadecanoate (n-C16:0) | cytosol | 3.1.1.5 | CT3_RS11850 | -
LPLIPAL2A161: Lysophospholipase L2 (2-acylglycerophosphotidate, n-C16:1) | 2-hexadec-9-enoyl-sn-glycerol 3-phosphate + H2O -> Glycerol 3-phosphate + 2 H+ + Hexadecenoate (n-C16:1) | cytosol | 3.1.1.5 | CT3_RS11850 | -
LPLIPAL2A180: Lysophospholipase L2 (2-acylglycerophosphotidate, n-C18:0) | 2-octadecanoyl-sn-glycerol 3-phosphate + H2O -> Glycerol 3-phosphate + 2 H+ + octadecanoate (n-C18:0) | cytosol | 3.1.1.5 | CT3_RS11850 | -
LPLIPAL2A181: Lysophospholipase L2 (2-acylglycerophosphotidate, n-C18:1) | 2-octadec-11-enoyl-sn-glycerol 3-phosphate + H2O -> Glycerol 3-phosphate + 2 H+ + octadecenoate (n-C18:1) | cytosol | 3.1.1.5 | CT3_RS11850 | -
LPLIPAL2E120: Lysophospholipase L2 (2-acylglycerophosphoethanolamine, n-C12:0) | 2-Acyl-sn-glycero-3-phosphoethanolamine (n-C12:0) + H2O -> laurate + sn-Glycero-3-phosphoethanolamine + H+ | cytosol | 3.1.1.5 | CT3_RS11850 | -
LPLIPAL2E140: Lysophospholipase L2 (2-acylglycerophosphoethanolamine, n-C14:0) | 2-Acyl-sn-glycero-3-phosphoethanolamine (n-C14:0) + H2O -> sn-Glycero-3-phosphoethanolamine + H+ + tetradecanoate (n-C14:0) | cytosol | 3.1.1.5 | CT3_RS11850 | -
LPLIPAL2E141: Lysophospholipase L2 (2-acylglycerophosphoethanolamine, n-C14:1) | 2-Acyl-sn-glycero-3-phosphoethanolamine (n-C14:1) + H2O -> sn-Glycero-3-phosphoethanolamine + H+ + tetradecenoate (n-C14:1) | cytosol | 3.1.1.5 | CT3_RS11850 | -
LPLIPAL2E160: Lysophospholipase L2 (2-acylglycerophosphoethanolamine, n-C16:0) | 2-Acyl-sn-glycero-3-phosphoethanolamine (n-C16:0) + H2O -> sn-Glycero-3-phosphoethanolamine + H+ + Hexadecanoate (n-C16:0) | cytosol | 3.1.1.5 | CT3_RS11850 | -
LPLIPAL2E161: Lysophospholipase L2 (2-acylglycerophosphoethanolamine, n-C16:1) | 2-Acyl-sn-glycero-3-phosphoethanolamine (n-C16:1) + H2O -> sn-Glycero-3-phosphoethanolamine + H+ + Hexadecenoate (n-C16:1) | cytosol | 3.1.1.5 | CT3_RS11850 | -
LPLIPAL2E180: Lysophospholipase L2 (2-acylglycerophosphoethanolamine, n-C18:0) | 2-Acyl-sn-glycero-3-phosphoethanolamine (n-C18:0) + H2O -> sn-Glycero-3-phosphoethanolamine + H+ + octadecanoate (n-C18:0) | cytosol | 3.1.1.5 | CT3_RS11850 | -
LPLIPAL2E181: Lysophospholipase L2 (2-acylglycerophosphoethanolamine, n-C18:1) | 2-Acyl-sn-glycero-3-phosphoethanolamine (n-C18:1) + H2O -> sn-Glycero-3-phosphoethanolamine + H+ + octadecenoate (n-C18:1) | cytosol | 3.1.1.5 | CT3_RS11850 | -
LPLIPAL2G120: Lysophospholipase L2 (2-acylglycerophosphoglycerol, n-C12:0) | 2-Acyl-sn-glycero-3-phosphoglycerol (n-C12:0) + H2O -> laurate + Glycerophosphoglycerol + H+ | cytosol | 3.1.1.5 | CT3_RS11850 | -
LPLIPAL2G140: Lysophospholipase L2 (2-acylglycerophosphoglycerol, n-C14:0) | 2-Acyl-sn-glycero-3-phosphoglycerol (n-C14:0) + H2O -> Glycerophosphoglycerol + H+ + tetradecanoate (n-C14:0) | cytosol | 3.1.1.5 | CT3_RS11850 | -
LPLIPAL2G141: Lysophospholipase L2 (2-acylglycerophosphoglycerol, n-C14:1) | 2-Acyl-sn-glycero-3-phosphoglycerol (n-C14:1) + H2O -> Glycerophosphoglycerol + H+ + tetradecenoate (n-C14:1) | cytosol | 3.1.1.5 | CT3_RS11850 | -
LPLIPAL2G160: Lysophospholipase L2 (2-acylglycerophosphoglycerol, n-C16:0) | 2-Acyl-sn-glycero-3-phosphoglycerol (n-C16:0) + H2O -> Glycerophosphoglycerol + H+ + Hexadecanoate (n-C16:0) | cytosol | 3.1.1.5 | CT3_RS11850 | -
LPLIPAL2G161: Lysophospholipase L2 (2-acylglycerophosphoglycerol, n-C16:1) | 2-Acyl-sn-glycero-3-phosphoglycerol (n-C16:1) + H2O -> Glycerophosphoglycerol + H+ + Hexadecenoate (n-C16:1) | cytosol | 3.1.1.5 | CT3_RS11850 | -
LPLIPAL2G180: Lysophospholipase L2 (2-acylglycerophosphoglycerol, n-C18:0) | 2-Acyl-sn-glycero-3-phosphoglycerol (n-C18:0) + H2O -> Glycerophosphoglycerol + H+ + octadecanoate (n-C18:0) | cytosol | 3.1.1.5 | CT3_RS11850 | -
LPLIPAL2G181: Lysophospholipase L2 (2-acylglycerophosphoglycerol, n-C18:1) | 2-Acyl-sn-glycero-3-phosphoglycerol (n-C18:1) + H2O -> Glycerophosphoglycerol + H+ + octadecenoate (n-C18:1) | cytosol | 3.1.1.5 | CT3_RS11850 | -